Chlorocyclohexane and chlorobenzene degradation in Streptococcus pyogenes M1 GAS
Subsystem of 160490.10 (emmamglass/PATHGENN), a genome-scale metabolic model of Streptococcus pyogenes M1 GAS. It holds 6 reactions and 4 genes.
The model file names no subsystems; reactions are grouped by the subsystem or pathway that their identifiers have in BiGG, VMH, KEGG or MetaCyc, so a group may be only a fragment of its pathway.
The model names genes by KEGG entries, such as dia:Dtpsy_1592. These are probably homologs, not this organism's own genes.

1. 1,3,4,6-Tetrachloro-1,4-cyclohexadiene chlorohydrolase (rxn20040_c), EC 3.8.1.5
   1,3,4,6-Tetrachloro-1,4-cyclohexadiene + H2O ⇌ H+ + Cl- + 2,4,5-Trichloro-2,5-cyclohexadiene-1-ol  (cytosol)
   Genes: dia:Dtpsy_1592

2. LINB2-RXN (rxn20041_c), EC 3.8.1.5
   2,4,5-Trichloro-2,5-cyclohexadiene-1-ol + H2O ⇌ Cl- + 2,5-Dichloro-2,5-cyclohexadiene-1,4-diol + H+  (cytosol)
   Genes: dia:Dtpsy_1592

3. beta-hexachlorocyclohexane halidohydrolase (rxn07484_c), EC 3.8.1.5
   beta-BHC + H2O ⇌ beta-2,3,4,5,6-Pentachlorocyclohexanol + H+ + Cl-  (cytosol)
   Genes: dia:Dtpsy_1592

4. beta-2,3,4,5,6-Pentachlorocyclohexanol halidohydrolase (rxn07485_c), EC 3.8.1.5
   H2O + beta-2,3,4,5,6-Pentachlorocyclohexanol ⇌ beta-2,3,5,6-Tetrachloro-1,4-cyclohexanediol + H+ + Cl-  (cytosol)
   Genes: dia:Dtpsy_1592

5. Chloroacetic acid halidohydrolase (rxn03599_c), EC 3.8.1.2, 3.8.1.3
   Chloroacetic acid + H2O ⇌ H+ + Cl- + Glycolate  (cytosol)
   Genes: esi:Exig_0162

6. rxn03706 (rxn03706_c), EC 1.13.11.2
   4-Chlorocatechol + O2 → 5-Chloro-2-hydroxymuconic semialdehyde + H+  (cytosol)
   Genes: spy:SPy_2103 or too:C7K38_03785

Genes: dia:Dtpsy_1592, esi:Exig_0162, spy:SPy_2103, too:C7K38_03785